Oxidoreduction of electron transfer metabolites in an organism or community that the file does not name
Subsystem of SRR9220488.asm1 (Gibbons-Lab/2021_microbiome_course_data), a genome-scale metabolic model of an organism or community that the file does not name. It holds 4 reactions and 6 genes.
The model file names no subsystems; reactions are grouped by the subsystem or pathway that their identifiers have in BiGG, VMH, KEGG or MetaCyc, so a group may be only a fragment of its pathway.

1. FORMATE-DEHYDROGENASE-NADP+-RXN (FDH6r)
   Formate + NADP+ → CO2 + NADPH  (cytosol)
   Genes: k141_381_127 or k141_64_19

2. FNRR3
   Oxidized ferredoxin + Hydrogen → Reduced ferredoxin + 2 H+  (cytosol)
   Genes: k141_16_4

3. NADH dehydrogenase (ubiquinone-8 & 3.5 protons) (NADH6), EC 1.6.5.3
   4.5 H+ [cytosol] + NADH [cytosol] + Ubiquinone-8 [cytosol] → 3.5 H+ [extracellular space] + NAD+ [cytosol] + Ubiquinol-8 [cytosol]
   Genes: k141_406_31

4. Succinyl-coA reductase (NADPH) (SSCOARy), EC 1.2.1.76
   H+ + NADPH + Succinyl-CoA ⇌ CoA + NADP+ + Succinic semialdehyde  (cytosol)
   Genes: k141_615_36 or k141_86_8

Genes: k141_381_127, k141_64_19, k141_16_4, k141_406_31, k141_615_36, k141_86_8